Cardiolipin Biosynthesis CL(14:0/i-16:0/17:0/i-20:0) (SMP0277975)

Organism: Mus musculus
Category: Metabolite Pathway / Metabolic

Summary
Cardiolipin (CL) is an important component of the inner mitochondrial membrane where it constitutes about 20% of the total lipid composition. It is essential for the optimal function of numerous enzymes that are involved in mitochondrial energy metabolism (Wikipedia). Cardiolipin biosynthesis occurs mainly in the mitochondria, but there also exists an alternative synthesis route for CDP-diacylglycerol that takes place in the endoplasmic reticulum. This second route may supplement this pathway. All membrane-localized enzymes are coloured dark green in the image. First, dihydroxyacetone phosphate (or glycerone phosphate) from glycolysis is used by the cytosolic enzyme glycerol-3-phosphate dehydrogenase [NAD(+)] to synthesize sn-glycerol 3-phosphate. Second, the mitochondrial outer membrane enzyme glycerol-3-phosphate acyltransferase esterifies an acyl-group to the sn-1 position of sn-glycerol 3-phosphate to form 1-acyl-sn-glycerol 3-phosphate (lysophosphatidic acid or LPA). Third, the enzyme 1-acyl-sn-glycerol-3-phosphate acyltransferase converts LPA into phosphatidic acid (PA or 1,2-diacyl-sn-glycerol 3-phosphate) by esterifying an acyl-group to the sn-2 position of the glycerol backbone. PA is then transferred to the inner mitochondrial membrane to continue cardiolipin synthesis. Fourth, magnesium-dependent phosphatidate cytidylyltransferase catalyzes the conversion of PA into CDP-diacylglycerol. Fifth, CDP-diacylglycerol--glycerol-3-phosphate 3-phosphatidyltransferase synthesizes phosphatidylglycerophosphate (PGP). Sixth, phosphatidylglycerophosphatase and protein-tyrosine phosphatase dephosphorylates PGP to form phosphatidylglycerol (PG). Last, cardiolipin synthase catalyzes the synthesis of cardiolipin by transferring a phosphatidyl group from a second CDP-diacylglycerol to PG. It requires a divalent metal cation cofactor.

References
PMID 3027100, PMID 3755721, PMID 3015943, PMID 1721057, PMID 16682971, PMID 16141072